AGORA2 Blautia nov ERR2230136: NAD metabolism
Organism: Blautia nov ERR2230136
15 reactions and 10 genes.

1. L-aspartate oxidase, EC 1.4.3.16
   L-aspartate + H2O + O2 => Hydrogen peroxide + Ammonium + Oxaloacetate  (cytosol)
   Genes: ERR2230136.contigs.RAST.CDS.3337

2. L-aspartate oxidase, EC 1.4.3.16
   L-aspartate + Fumarate => H+ + Iminoaspartate + Succinate  (cytosol)

3. quinolinate synthase, EC 4.1.99.-
   Dihydroxyacetone phosphate + Iminoaspartate => 2 H2O + phosphate + quinolinate(2-)  (cytosol)
   Genes: ERR2230136.contigs.RAST.CDS.3334

4. Nicotinate-Nucleotide Diphosphorylase (Carboxylating), EC 2.4.2.19
   2 H+ + 5-Phospho-alpha-D-ribose 1-diphosphate + quinolinate(2-) => CO2 + Nicotinate D-ribonucleotide + Diphosphate  (cytosol)
   Genes: ERR2230136.contigs.RAST.CDS.3336

5. Nicotinate-Nucleotide Adenylyltransferase, EC 2.7.7.1, 2.7.7.18
   ATP + H+ + Nicotinate D-ribonucleotide => Deamino-NAD+ + Diphosphate  (cytosol)
   Genes: ERR2230136.contigs.RAST.CDS.626

6. NAD synthase (nh3), EC 6.3.1.5, 6.3.5.1
   ATP + Deamino-NAD+ + Ammonium => AMP + H+ + NAD+ + Diphosphate  (cytosol)
   Genes: ERR2230136.contigs.RAST.CDS.1599

7. NAD Synthase (Glutamine-Hydrolysing), EC 6.3.5.1
   ATP + Deamino-NAD+ + L-glutamine + H2O => AMP + L-glutamate + H+ + NAD+ + Diphosphate  (cytosol)
   Genes: ERR2230136.contigs.RAST.CDS.1599

8. Nicotinate-nucleotide dimethylbenzimidazole phosphoribosyltransferase, EC 2.4.2.21
   5,6-Dimethylbenzimidazole + Nicotinate D-ribonucleotide => N1-(5-Phospho-alpha-D-ribosyl)-5,6-dimethylbenzimidazole + H+ + Nicotinate  (cytosol)
   Genes: ERR2230136.contigs.RAST.CDS.707

9. NAPRTase, EC 2.4.2.11
   H+ + Nicotinate + 5-Phospho-alpha-D-ribose 1-diphosphate => Nicotinate D-ribonucleotide + Diphosphate  (cytosol)
   Genes: ERR2230136.contigs.RAST.CDS.1272

10. nucleotide phosphatase, EC 2.4.2.1
   H+ + Nicotinate + alpha-D-Ribose 1-phosphate <=> Nicotinate D-ribonucleoside + phosphate  (cytosol)
   Genes: ERR2230136.contigs.RAST.CDS.883

11. L-aspartate oxidase, EC 1.4.3.16
   L-aspartate + O2 => Hydrogen peroxide + H+ + Iminoaspartate  (cytosol)
   Genes: ERR2230136.contigs.RAST.CDS.3337

12. NAD Kinase, EC 2.7.1.23
   ATP + NAD+ => ADP + H+ + NADP+  (cytosol)
   Genes: ERR2230136.contigs.RAST.CDS.2519

13. NAD kinase (dTTP), EC 2.7.1.23
   dTTP + NAD+ => dTDP + H+ + NADP+  (cytosol)
   Genes: ERR2230136.contigs.RAST.CDS.2519

14. Purine-Nucleoside Phosphorylase, EC 2.4.2.-, 2.4.2.1
   phosphate + N-Ribosylnicotinamide <=> H+ + Nicotinamide + alpha-D-Ribose 1-phosphate  (cytosol)
   Genes: ERR2230136.contigs.RAST.CDS.883

15. nicotinamidase, EC 3.5.1.19
   H2O + Nicotinamide => Nicotinate + Ammonium  (cytosol)
   Genes: ERR2230136.contigs.RAST.CDS.1435